Phenylalanine, tyrosine and tryptophan biosynthesis in an organism or community that the file does not name
Subsystem of bin22.fa_assembly.RAST.mdl (vicru93/Community-scale-metabolic-modelling-in-AD), a genome-scale metabolic model of an organism or community that the file does not name. It holds 13 reactions and 30 genes.
The model file names no subsystems; reactions are grouped by the subsystem or pathway that their identifiers have in BiGG, VMH, KEGG or MetaCyc, so a group may be only a fragment of its pathway.

reaction | equation | compartment | EC | gene rule | PMID
rxn01739_c0: ATP:shikimate 3-phosphotransferase | ATP + Shikimate → ADP + H+ + 3-phosphoshikimate | cytosol | 2.7.1.71 | bin22.fa_assembly.RAST.CDS.558 and bin22.fa_assembly.RAST.CDS.558_mRNA | -
rxn02476_c0: Phosphoenolpyruvate:3-phosphoshikimate 5-O-(1-carboxyvinyl)-transferase | Phosphoenolpyruvate + 3-phosphoshikimate ⇌ Phosphate + 5-O--1-Carboxyvinyl-3-phosphoshikimate | cytosol | 2.5.1.19 | bin22.fa_assembly.RAST.CDS.583_mRNA and bin22.fa_assembly.RAST.CDS.583 | -
rxn01255_c0: 5-O-(1-Carboxyvinyl)-3-phosphoshikimate phosphate-lyase (chorismate-forming) | 5-O--1-Carboxyvinyl-3-phosphoshikimate → Phosphate + Chorismate | cytosol | 4.2.3.5 | bin22.fa_assembly.RAST.CDS.1751 and bin22.fa_assembly.RAST.CDS.1751_mRNA and bin22.fa_assembly.RAST.CDS.557_mRNA and bin22.fa_assembly.RAST.CDS.557 | -
rxn01256_c0: Chorismate pyruvatemutase | Chorismate → Prephenate | cytosol | 5.4.99.5 | bin22.fa_assembly.RAST.CDS.1138 or (bin22.fa_assembly.RAST.CDS.850_mRNA and bin22.fa_assembly.RAST.CDS.850) or bin22.fa_assembly.RAST.CDS.1138 | -
rxn01268_c0: Prephenate:NAD+ oxidoreductase(decarboxylating) | NAD + Prephenate → NADH + CO2 + p-hydroxyphenylpyruvate | cytosol | 1.3.1.12 | (bin22.fa_assembly.RAST.CDS.1719_mRNA and bin22.fa_assembly.RAST.CDS.1719) or (bin22.fa_assembly.RAST.CDS.583_mRNA and bin22.fa_assembly.RAST.CDS.583) | -
rxn01269_c0: Prephenate:NADP+ oxidoreductase(decarboxylating) | NADP + Prephenate → NADPH + CO2 + p-hydroxyphenylpyruvate | cytosol | 1.3.1.13 | bin22.fa_assembly.RAST.CDS.1719_mRNA and bin22.fa_assembly.RAST.CDS.1719 | -
rxn01000_c0: prephenate hydro-lyase (decarboxylating; phenylpyruvate-forming) | H+ + Prephenate → H2O + CO2 + Phenylpyruvate | cytosol | 4.2.1.51, 4.2.1.91 | bin22.fa_assembly.RAST.CDS.1138 or bin22.fa_assembly.RAST.CDS.1138 | -
rxn01270_c0: L-arogenate:2-oxoglutarate aminotransferase | Oxaloacetate + Pretyrosine ⇌ L-Aspartate + Prephenate | cytosol | 2.6.1.57, 2.6.1.78 | bin22.fa_assembly.RAST.CDS.841 | -
rxn01740_c0: Shikimate:NADP+ 3-oxidoreductase | NADP + Shikimate ⇌ NADPH + H+ + 3-Dehydroshikimate | cytosol | 1.1.1.282, 1.1.1.25 | bin22.fa_assembly.RAST.CDS.2473 and bin22.fa_assembly.RAST.CDS.1037 and bin22.fa_assembly.RAST.CDS.1037_mRNA and bin22.fa_assembly.RAST.CDS.2473_mRNA | -
rxn01332_c0: Phosphoenolpyruvate:D-erythrose-4-phosphate C-(1-carboxyvinyl)transferase (phosphate hydrolysing, 2-carboxy-2-oxoethyl-forming) | H2O + Phosphoenolpyruvate + D-Erythrose4-phosphate → Phosphate + DAHP | cytosol | 2.5.1.54, 4.1.2.15 | bin22.fa_assembly.RAST.CDS.1804_mRNA and bin22.fa_assembly.RAST.CDS.1804 and bin22.fa_assembly.RAST.CDS.1720 and bin22.fa_assembly.RAST.CDS.1720_mRNA | -
rxn02212_c0: 2-Dehydro-3-deoxy-D-arabino-heptonate 7-phosphate phosphate-lyase (cyclyzing) | DAHP → Phosphate + 5-Dehydroquinate | cytosol | 4.2.3.4 | bin22.fa_assembly.RAST.CDS.1758_mRNA and bin22.fa_assembly.RAST.CDS.584_mRNA and bin22.fa_assembly.RAST.CDS.1758 and bin22.fa_assembly.RAST.CDS.584 | -
rxn02213_c0: 3-Dehydroquinate hydro-lyase | 5-Dehydroquinate → H2O + 3-Dehydroshikimate | cytosol | 4.2.1.10 | bin22.fa_assembly.RAST.CDS.1008 and bin22.fa_assembly.RAST.CDS.1008_mRNA | -
rxn02507_c0: 1-(2-Carboxyphenylamino)-1-deoxy-D-ribulose-5-phosphate carboxy-lyase(cyclizing) | H+ + 1-(2-carboxyphenylamino)-1-deoxyribulose 5-phosphate → H2O + CO2 + Indoleglycerol phosphate | cytosol | 4.1.1.48 | bin22.fa_assembly.RAST.CDS.866_mRNA and bin22.fa_assembly.RAST.CDS.866 | -

Genes: bin22.fa_assembly.RAST.CDS.558, bin22.fa_assembly.RAST.CDS.558_mRNA, bin22.fa_assembly.RAST.CDS.1719_mRNA, bin22.fa_assembly.RAST.CDS.1719, bin22.fa_assembly.RAST.CDS.583_mRNA, bin22.fa_assembly.RAST.CDS.583, bin22.fa_assembly.RAST.CDS.1758_mRNA, bin22.fa_assembly.RAST.CDS.584_mRNA, bin22.fa_assembly.RAST.CDS.1758, bin22.fa_assembly.RAST.CDS.584, bin22.fa_assembly.RAST.CDS.1138, bin22.fa_assembly.RAST.CDS.850_mRNA, bin22.fa_assembly.RAST.CDS.850, bin22.fa_assembly.RAST.CDS.2473, bin22.fa_assembly.RAST.CDS.1037, bin22.fa_assembly.RAST.CDS.1037_mRNA, bin22.fa_assembly.RAST.CDS.2473_mRNA, bin22.fa_assembly.RAST.CDS.1751, bin22.fa_assembly.RAST.CDS.1751_mRNA, bin22.fa_assembly.RAST.CDS.557_mRNA, bin22.fa_assembly.RAST.CDS.557, bin22.fa_assembly.RAST.CDS.841, bin22.fa_assembly.RAST.CDS.1008, bin22.fa_assembly.RAST.CDS.1008_mRNA, bin22.fa_assembly.RAST.CDS.1804_mRNA, bin22.fa_assembly.RAST.CDS.1804, bin22.fa_assembly.RAST.CDS.1720, bin22.fa_assembly.RAST.CDS.1720_mRNA, bin22.fa_assembly.RAST.CDS.866_mRNA, bin22.fa_assembly.RAST.CDS.866